pentose phosphate pathway (non-oxidative branch) II in an organism or community that the file does not name
Subsystem of agita_genomic (mishakula-group/Dechloromonas_agitata_GSM), a genome-scale metabolic model of an organism or community that the file does not name. It holds 19 reactions and 5 genes.

1. diphosphate:D-fructose-6-phosphate 1-phosphotransferase, EC 2.7.1.90
   PPi-c0 + D-fructose-6-phosphate => Phosphate-c0 + H+-c0 + D-fructose-1,6-bisphosphate-c0  (cytosol)
   Genes: NZ_KI912532_1_3550257_3549001

2. D-fructose-1,6-bisphosphate D-glyceraldehyde-3-phosphate-lyase (glycerone-phosphate-forming), EC 4.1.2.13, 4.1.2.7
   D-fructose-1,6-bisphosphate-c0 <=> Glycerone-phosphate-c0 + Glyceraldehyde3-phosphate-c0  (cytosol)
   Genes: NZ_KI912532_1_322008_323066

3. Sedoheptulose 1,7-bisphosphate D-glyceraldehyde-3-phosphate-lyase, EC 4.1.2.13, 4.1.2.7
   Sedoheptulose 1,7-bisphosphate-c0 <=> Glycerone-phosphate-c0 + D-Erythrose4-phosphate-c0  (cytosol)
   Genes: NZ_KI912532_1_322008_323066

4. D-Fructose 1-phosphate D-glyceraldehyde-3-phosphate-lyase, EC 4.1.2.13, 4.1.2.7
   D-fructose-1-phosphate-c0 <=> Glycerone-phosphate-c0 + D-Glyceraldehyde-c0  (cytosol)
   Genes: NZ_KI912532_1_322008_323066

5. beta-D-fructose-1,6-bisphosphate D-glyceraldehyde-3-phosphate-lyase (glycerone-phosphate-forming), EC 4.1.2.13, 4.1.2.7
   beta-D-Fructose 1,6-bisphosphate-c0 <=> Glycerone-phosphate-c0 + Glyceraldehyde3-phosphate-c0  (cytosol)
   Genes: NZ_KI912532_1_322008_323066

6. D-Fructose 6-phosphate:D-glyceraldehyde-3-phosphate glycolaldehyde transferase, EC 2.2.1.1
   D-fructose-6-phosphate + Glyceraldehyde3-phosphate-c0 <=> D-Xylulose5-phosphate-c0 + D-Erythrose4-phosphate-c0  (cytosol)
   Genes: NZ_KI912532_1_315123_317075

7. beta-D-Fructose 6-phosphate:D-glyceraldehyde-3-phosphate glycolaldehyde transferase, EC 2.2.1.1
   Glyceraldehyde3-phosphate-c0 + beta-D-Fructose 6-phosphate-c0 <=> D-Xylulose5-phosphate-c0 + D-Erythrose4-phosphate-c0  (cytosol)
   Genes: NZ_KI912532_1_315123_317075

8. D-Ribulose-5-phosphate 3-epimerase, EC 5.1.3.1
   D-Ribulose5-phosphate-c0 <=> D-Xylulose5-phosphate-c0  (cytosol)
   Genes: NZ_KI912532_1_1704640_1705329

9. Sedoheptulose-7-phosphate:D-glyceraldehyde-3-phosphate glycolaldehyde transferase, EC 2.2.1.1
   Glyceraldehyde3-phosphate-c0 + Sedoheptulose7-phosphate-c0 <=> ribose-5-phosphate + D-Xylulose5-phosphate-c0  (cytosol)
   Genes: NZ_KI912532_1_315123_317075

10. D-ribose-5-phosphate aldose-ketose-isomerase, EC 5.3.1.6
   ribose-5-phosphate <=> D-Ribulose5-phosphate-c0  (cytosol)
   Genes: NZ_KI912532_1_293822_293160

11. D-ribose-5-phosphate aldose-ketose-isomerase, EC 5.3.1.6
   alpha-D-Ribose 5-phosphate-c0 <=> D-Ribulose5-phosphate-c0  (cytosol)
   Genes: NZ_KI912532_1_293822_293160

12. sedoheptulose-7-phosphate:D-glyceraldehyde-3-phosphate glycolaldehydetransferase, EC 2.2.1.1
   ribose-5-phosphate + Aminofructose 6-phosphate <=> Sedoheptulose7-phosphate-c0 + Iminoerythrose 4-phosphate  (cytosol)
   Genes: NZ_KI912532_1_315123_317075

13. sedoheptulose-7-phosphate:D-glyceraldehyde-3-phosphate glycolaldehydetransferase, EC 2.2.1.1
   Aminofructose 6-phosphate + alpha-D-Ribose 5-phosphate-c0 <=> Sedoheptulose7-phosphate-c0 + Iminoerythrose 4-phosphate  (cytosol)
   Genes: NZ_KI912532_1_315123_317075

14. D-Sedoheptulose-7-phosphate:thiamin diphosphate glycolaldehydetransferase, EC 2.2.1.1
   TPP-c0 + Sedoheptulose7-phosphate-c0 <=> ribose-5-phosphate + 2-(1,2-Dihydroxyethyl)-TPP  (cytosol)
   Genes: NZ_KI912532_1_315123_317075

15. D-xylulose-5-phosphate:thiamin diphosphate glycolaldehydetransferase, EC 2.2.1.1
   TPP-c0 + D-Xylulose5-phosphate-c0 <=> Glyceraldehyde3-phosphate-c0 + 2-(1,2-Dihydroxyethyl)-TPP  (cytosol)
   Genes: NZ_KI912532_1_315123_317075

16. D-Sedoheptulose-7-phosphate:thiamin diphosphate glycolaldehydetransferase, EC 2.2.1.1
   TPP-c0 + Sedoheptulose7-phosphate-c0 <=> 2-(1,2-Dihydroxyethyl)-TPP + alpha-D-Ribose 5-phosphate-c0  (cytosol)
   Genes: NZ_KI912532_1_315123_317075

17. Sedoheptulose-7-phosphate:D-glyceraldehyde-3-phosphate glycolaldehyde transferase, EC 2.2.1.1
   Glyceraldehyde3-phosphate-c0 + Sedoheptulose7-phosphate-c0 <=> D-Xylulose5-phosphate-c0 + alpha-D-Ribose 5-phosphate-c0  (cytosol)
   Genes: NZ_KI912532_1_315123_317075

18. diphosphate:beta-D-fructose-6-phosphate 1-phosphotransferase, EC 2.7.1.90
   PPi-c0 + beta-D-Fructose 6-phosphate-c0 => Phosphate-c0 + H+-c0 + beta-D-Fructose 1,6-bisphosphate-c0  (cytosol)
   Genes: NZ_KI912532_1_3550257_3549001

19. Ribulose Phosphate 3 Epimerase, EC 5.1.3.1
   L-ribulose-5-phosphate-c0 <=> L-Xylulose 5-phosphate-c0  (cytosol)
   Genes: NZ_KI912532_1_1704640_1705329

Genes: NZ_KI912532_1_3550257_3549001, NZ_KI912532_1_293822_293160, NZ_KI912532_1_315123_317075, NZ_KI912532_1_322008_323066, NZ_KI912532_1_1704640_1705329